Streptomycin biosynthesis in Lentilactobacillus hilgardii DSM 20176 = ATCC 8290
Subsystem of Lactobacillus hilgardii DSM 20176 = ATCC 8290 (Tjmoutinho/Lactobacillus), a genome-scale metabolic model of Lentilactobacillus hilgardii DSM 20176 = ATCC 8290. It holds 4 reactions and 5 genes.
The model file names no subsystems; reactions are grouped by the subsystem or pathway that their identifiers have in BiGG, VMH, KEGG or MetaCyc, so a group may be only a fragment of its pathway.

- dTDPglucose -> H2O + dTDP-4-oxo-6-deoxy-D-glucose in the cytosol. dTDPglucose 4,6-hydro-lyase (EC 4.2.1.46), encoded by 1423757_._3_._peg_._1478.
- H2O + Inositol 3-phosphate -> Phosphate + L-Inositol in the cytosol. 1D-myo-Inositol 3-phosphate phosphohydrolase (EC 3.1.3.25), encoded by 1423757_._3_._peg_._1993.
- ATP + Streptomycin <-> ADP + Streptomycin 6-phosphate in the cytosol. ATP:streptomycin 6-phosphotransferase (EC 2.7.1.72), encoded by 1423757_._3_._peg_._111 or 1423757_._3_._peg_._1717.
- ATP + D-Glucose <-> ADP + H+ + D-glucose-6-phosphate in the cytosol. ATP:D-glucose 6-phosphotransferase (EC 2.7.1.1, 2.7.1.2), encoded by 1423757_._3_._peg_._1805.

Genes: 1423757_._3_._peg_._1478, 1423757_._3_._peg_._1993, 1423757_._3_._peg_._111, 1423757_._3_._peg_._1717, 1423757_._3_._peg_._1805